Vitamin B12 metabolism in Clostridium symbiosum WAL 14673
Subsystem of AGORA2 Clostridium symbiosum WAL 14673, a genome-scale metabolic model of Clostridium symbiosum WAL 14673, version 2.01. It holds 27 reactions and 24 genes.

1. Cobinamide adenyltransferase (CBIAT), EC 2.5.1.17
   ATP + Cobinamide + proton <-> Adenosyl cobinamide + triphosphate(5-)  (cytosol)
   Genes: 742741.3.peg.2117 or 742741.3.peg.4053
   MetaNetX MNXR81868

2. Adenosyl cobinamide kinase (ADOCBIK), EC 2.7.1.156
   Adenosyl cobinamide + ATP -> Adenosyl cobinamide phosphate + ADP + proton  (cytosol)
   Genes: 742741.3.peg.1481
   MetaNetX MNXR81559

3. Adenosyl cobinamide phosphate guanyltransferase (ACBIPGT), EC 2.7.1.156
   Adenosyl cobinamide phosphate + GTP + proton -> Adenosine-GDP-cobinamide + Diphosphate  (cytosol)
   Genes: 742741.3.1481_35.peg
   MetaNetX MNXR356

4. Adenosylcobalamin 5-phosphate synthase (ADOCBLS), EC 3.1.3.73
   Adenosine-GDP-cobinamide + N1-(alpha-D-ribosyl)-5,6-dimethylbenzimidazole -> Adenosylcobalamin + GMP + proton  (cytosol)
   Genes: 742741.3.1482_37.peg
   MetaNetX MNXR81563

5. cob(I)alamin adenosyltransferase (CBLAT), EC 2.5.1.17
   ATP + Cob(I)alamin + proton <-> Adenosylcobalamin + triphosphate(5-)  (cytosol)
   Genes: 742741.3.peg.2117 or 742741.3.peg.4053
   MetaNetX MNXR81874

6. Adenosyl cobinamide kinase (GTP) (ADOCBIK2), EC 2.7.1.156
   Adenosyl cobinamide + GTP -> Adenosyl cobinamide phosphate + GDP + proton  (cytosol)
   Genes: 742741.3.peg.1481
   MetaNetX MNXR85460

7. NADH cobIIalamin oxidoreductase (CBL2D), EC 1.16.1.4
   2 Cob(I)alamin + proton + Nicotinamide adenine dinucleotide <-> 2 Cob(II)alamin + Nicotinamide adenine dinucleotide - reduced  (cytosol)
   Genes: 742741.3.peg.3371
   MetaNetX MNXR84736

8. precorrin-3B C17-methyltransferase (CPC3MT), EC 2.1.1.131
   S-Adenosyl-L-methionine + cobalt-precorrin 3 -> S-Adenosyl-L-homocysteine + cobalt-precorrin 4  (cytosol)
   Genes: 742741.3.1466_9.peg or 742741.3.1467_9.peg
   MetaNetX MNXR68567

9. precorrin-5 C1-methyltransferase (CPC5MT), EC 2.1.1.-
   S-Adenosyl-L-methionine + cobalt-precorrin 5 + Water -> Acetaldehyde + S-Adenosyl-L-homocysteine + cobalt-precorrin 6 + proton  (cytosol)
   Genes: 742741.3.peg.1464
   MetaNetX MNXR68569

10. precorrin-6A reductase (CPC6R), EC 1.3.1.54
   cobalt-precorrin 6 + proton + Nicotinamide adenine dinucleotide phosphate - reduced -> cobalt-dihydro-precorrin 6 + Nicotinamide adenine dinucleotide phosphate  (cytosol)
   Genes: 742741.3.1468_15.peg
   MetaNetX MNXR82030

11. Precorrin-5 C1-methyltransferase, step 2 (CPC5MT2)
   S-Adenosyl-L-methionine + Cobalt-precorrin-5b -> S-Adenosyl-L-homocysteine + cobalt-precorrin 6  (cytosol)
   Genes: 742741.3.1464_13.peg
   MetaNetX MNXR71638

12. precorrin-8X methylmutase (CPC8MM), EC 5.4.1.2
   cobalt-precorrin 8 <-> Cobyrinate  (cytosol)
   Genes: 742741.3.1488_24.peg
   MetaNetX MNXR82041

13. Cob(II)yrinate a,c-diamide synthase (glutamine-hydrolysing) (CYRDAS), EC 6.3.1.-
   2 ATP + Cobyrinate + 2 L-glutamine + Water -> 2 ADP + Cob(II)yrinate a,c diamide + 2 L-glutamate + proton + Diphosphate  (cytosol)
   Genes: 742741.3.1469_27.peg
   MetaNetX MNXR82083

14. cob(II)yrinic acid a,c-diamide reductase (CYRDAR), EC 1.16.8.1
   2 Cob(II)yrinate a,c diamide + Nicotinamide adenine dinucleotide - reduced -> 2 Cob(I)yrinate a,c diamide + proton + Nicotinamide adenine dinucleotide  (cytosol)
   Genes: 742741.3.peg.1469
   MetaNetX MNXR71302

15. cob(I)yrinic acid a,c-diamide adenosyltransferase (CYRDAAT), EC 2.5.1.17
   ATP + Cob(I)yrinate a,c diamide + proton -> Adenosyl cobyrinate diamide + triphosphate(5-)  (cytosol)
   Genes: 742741.3.2117_29.peg or 742741.3.4053_29.peg
   MetaNetX MNXR82082

16. adenosylcobyric acid synthase (glutamine-hydrolysing) (ADCYRS), EC 6.3.5.10
   Adenosyl cobyrinate diamide + 4 ATP + 4 L-glutamine + 4 Water -> adenosyl-cobyric acid + 4 ADP + 4 L-glutamate + 4 proton + 4 hydrogenphosphate  (cytosol)
   Genes: 742741.3.1487.peg
   MetaNetX MNXR81554

17. adenosylcobinamide-phosphate synthase (ADCPS2), EC 6.3.1.10
   adenosyl-cobyric acid + D-1-Aminopropan-2-ol O-phosphate + ATP -> Adenosyl cobinamide phosphate + ADP + proton + hydrogenphosphate  (cytosol)
   Genes: 742741.3.1485_33.peg
   MetaNetX MNXR469

18. precorrin-3B C17-methyltransferase (PC17M), EC 2.1.1.131
   S-Adenosyl-L-methionine + Precorrin 3B -> S-Adenosyl-L-homocysteine + 3 proton + Precorrin 4  (cytosol)
   Genes: 742741.3.1466_9.peg or 742741.3.1467_9.peg
   MetaNetX MNXR4114

19. precorrin-4 C11-methyltransferase (PC11M), EC 2.1.1.133
   S-Adenosyl-L-methionine + Precorrin 4 -> S-Adenosyl-L-homocysteine + proton + Precorrin 5  (cytosol)
   Genes: 742741.3.1465.peg
   MetaNetX MNXR4113

20. precorrin-6A reductase (PC6AR), EC 1.3.1.54
   proton + Nicotinamide adenine dinucleotide phosphate - reduced + Precorrin 6A -> Nicotinamide adenine dinucleotide phosphate + Precorrin 6B  (cytosol)
   Genes: 742741.3.1468_15.peg
   MetaNetX MNXR83575

21. precorrin-8X methylmutase (PC8XM), EC 5.4.1.2
   proton + Precorrin 8 -> Hydrogenobyrinate  (cytosol)
   Genes: 742741.3.1488_24.peg
   MetaNetX MNXR83577

22. Hydrogenobyrinate  <=> Hydrogenobyrinate a,c diamide (R05224), EC 6.3.5.9, 6.3.5.11
   2 ATP + 2 L-glutamine + Water + Hydrogenobyrinate -> 2 ADP + 2 L-glutamate + proton + Hydrogenobyrinate a,c diamide + Diphosphate  (cytosol)
   Genes: 742741.3.1469_27.peg
   MetaNetX MNXR69835

23. threonine-phosphate decarboxylase (THRPD), EC 4.1.1.81
   proton + L-Threonine O-3-phosphate -> D-1-Aminopropan-2-ol O-phosphate + Carbon dioxide  (cytosol)
   Genes: 742741.3.1486.peg
   MetaNetX MNXR5061

24. uroporphyrinogen methyltransferase (UPP3MT), EC 2.1.1.107
   2 S-Adenosyl-L-methionine + Uroporphyrinogen III -> 2 S-Adenosyl-L-homocysteine + dihydrosirohydrochlorin + proton  (cytosol)
   Genes: 742741.3.peg.1496
   MetaNetX MNXR5286

25. precorrin-2 C20-methyltransferase (PC20M), EC 2.1.1.130
   S-Adenosyl-L-methionine + dihydrosirohydrochlorin -> S-Adenosyl-L-homocysteine + proton + Precorrin 3 A  (cytosol)
   Genes: 742741.3.2250.peg
   MetaNetX MNXR4115

26. sirohydrochlorin dehydrogenase (NAD) (SHCHD2), EC 1.3.1.76, 2.1.1.107
   dihydrosirohydrochlorin + Nicotinamide adenine dinucleotide -> proton + Nicotinamide adenine dinucleotide - reduced + sirohydrochlorin  (cytosol)
   Genes: 742741.3.1496_2.peg
   MetaNetX MNXR69898

27. sirohydrochlorin cobaltochelatase, irreversible (SHCHCC2), EC 4.99.1.3
   Co2+ + sirohydrochlorin -> cobalt-precorrin 2 + proton  (cytosol)
   Genes: 742741.3.2266_3.peg
   MetaNetX MNXR85382